Amino sugar and nucleotide sugar metabolism in Francisella tularensis subsp. holarctica (strain FTNF002-00 / FTA)
Subsystem of Path2Models BMID000000141737, a genome-scale metabolic model of Francisella tularensis subsp. holarctica (strain FTNF002-00 / FTA). It holds 30 reactions and 26 genes.
The model assigns no subsystems; reactions are grouped by the KEGG pathway of their KEGG reaction, so a group may be only a fragment of its pathway. Arrows are two-way because the pipeline did not curate directions.

- UDP-D-glucose(2-) <=> UDP-alpha-D-galactose in the intracellular. UDP-glucose 4-epimerase (EC 5.1.3.2), encoded by FTA_0628 or FTA_1518.
- alpha-D-galactose 1-phosphate(2-) + UDP-D-glucose(2-) <=> alpha-D-glucose 1-phosphate(2-) + UDP-alpha-D-galactose in the intracellular. UDP-glucose:alpha-D-galactose-1-phosphate uridylyltransferase (EC 2.7.7.12), encoded by FTA_1483.
- alpha-D-glucose 6-phosphate(2-) <=> alpha-D-glucose 1-phosphate(2-) in the intracellular. alpha-D-Glucose 1-phosphate 1,6-phosphomutase (EC 5.4.2.10, 5.4.2.2, 5.4.2.5, 5.4.2.6, 5.4.2.8), encoded by FTA_0510.
- H(+) + diphosphate(3-) + UDP-D-glucose(2-) <=> H(+) + UTP (3-) + alpha-D-glucose 1-phosphate(2-) in the intracellular. UTP:alpha-D-glucose-1-phosphate uridylyltransferase (EC 2.7.7.9), encoded by FTA_1435.
- H(+) + ATP + alpha-D-glucose 1-phosphate(2-) <=> diphosphate(3-) + ADP-D-glucose in the intracellular. ATP:alpha-D-glucose-1-phosphate adenylyltransferase (EC 2.7.7.27), encoded by FTA_0511.
- H(+) + GTP + alpha-D-mannose 1-phosphate(2-) <=> diphosphate(3-) + GDP-alpha-D-mannose in the intracellular. GTP:alpha-D-mannose-1-phosphate guanylyltransferase (EC 2.7.7.13), encoded by FTA_0643.
- H(+) + GDP-alpha-D-mannose + phosphate <=> H(+) + GDP(2-) + alpha-D-mannose 1-phosphate(2-) in the intracellular. GDP:D-mannose-1-phosphate guanylyltransferase (EC 2.7.7.22), encoded by FTA_0643.
- alpha-D-mannose 1-phosphate(2-) <=> D-mannopyranose 6-phosphate(2-) in the intracellular. D-mannose 6-phosphate 1,6-phosphomutase (EC 5.4.2.8), encoded by FTA_0644.
- H(+) + diphosphate(3-) + UDP-N-acetyl-alpha-D-glucosamine(2-) <=> H(+) + UTP (3-) + N-acetyl-alpha-D-glucosamine 1-phosphate(2-) in the intracellular. UTP:N-acetyl-alpha-D-glucosamine-1-phosphate uridylyltransferase (EC 2.7.7.23), encoded by FTA_0480.
- H(+) + CoA + N-acetyl-alpha-D-glucosamine 1-phosphate(2-) <=> acetyl-CoA(4-) + alpha-D-glucosamine 1-phosphate(1-) in the intracellular. Acetyl-CoA:D-glucosamine-1-phosphate N-acetyltransferase (EC 2.3.1.157), encoded by FTA_0480.
- H(+) + CoA + N-acetyl-D-glucosamine 6-phosphate <=> acetyl-CoA(4-) + 2-ammonio-2-deoxy-D-glucopyranose 6-phosphate(1-) in the intracellular. acetyl-CoA:D-glucosamine-6-phosphate N-acetyltransferase (EC 2.3.1.4), encoded by FTA_0831.
- L-glutamine zwitterion + beta-D-fructofuranose 6-phosphate(2-) <=> 2-ammonio-2-deoxy-D-glucopyranose 6-phosphate(1-) + L-glutamate in the intracellular. L-glutamine:D-fructose-6-phosphate isomerase (deaminating) (EC 2.6.1.16), encoded by FTA_0481 or FTA_0916.
- H2O + N-acetyl-D-glucosamine 6-phosphate <=> acetate + 2-ammonio-2-deoxy-D-glucopyranose 6-phosphate(1-) in the intracellular. N-Acetyl-D-glucosamine-6-phosphate amidohydrolase (EC 3.5.1.25), encoded by FTA_0831.
- alpha-D-glucosamine 1-phosphate(1-) <=> 2-ammonio-2-deoxy-D-glucopyranose 6-phosphate(1-) in the intracellular. D-Glucosamine 1-phosphate 1,6-phosphomutase (EC 5.4.2.10, 5.4.2.2), encoded by FTA_1887.
- H2O + 2-ammonio-2-deoxy-D-glucopyranose 6-phosphate(1-) <=> NH4(+) + beta-D-fructofuranose 6-phosphate(2-) in the intracellular. D-glucosamine-6-phosphate aminohydrolase (ketol isomerizing) (EC 3.5.99.6), encoded by FTA_0481 or FTA_0916.
- beta-D-fructofuranose 6-phosphate(2-) <=> alpha-D-glucose 6-phosphate(2-) in the intracellular. alpha-D-Glucose 6-phosphate ketol-isomerase (EC 5.3.1.9), encoded by FTA_1561.
- H(+) + alpha-D-glucose 6-phosphate(2-) + ADP <=> ATP + alpha-D-glucose in the intracellular. ATP:alpha-D-glucose 6-phosphotransferase (EC 2.7.1.1, 2.7.1.2), encoded by FTA_0426 or FTA_1350.
- an oligophosphate + alpha-D-glucose <=> an oligophosphate + alpha-D-glucose 6-phosphate(2-) in the intracellular. Polyphosphate:D-glucose 6-phosphotransferase (EC 2.7.1.63), encoded by FTA_0426 or FTA_1350.
- H(+) + ADP + beta-D-fructofuranose 6-phosphate(2-) <=> beta-D-fructofuranose + ATP in the intracellular. ATP:D-fructose 6-phosphotransferase (EC 2.7.1.1, 2.7.1.4), encoded by FTA_1577.
- H(+) + diphosphate(3-) + UDP-alpha-D-galactose <=> H(+) + UTP (3-) + alpha-D-galactose 1-phosphate(2-) in the intracellular. UTP:alpha-D-galactose-1-phosphate uridylyltransferase (EC 2.7.7.10), encoded by FTA_1483.
- H(+) + alpha-D-galactose 1-phosphate(2-) + ADP <=> ATP + D-galactopyranose in the intracellular. ATP:D-galactose 1-phosphotransferase (EC 2.7.1.6), encoded by FTA_1485.
- UDP-N-acetyl-alpha-D-glucosamine(2-) <=> UDP-N-acetyl-alpha-D-galactosamine in the intracellular. UDP-N-acetyl-D-glucosamine 4-epimerase (EC 5.1.3.2, 5.1.3.7), encoded by FTA_0631.
- H2O + 2 NAD(+) + UDP-N-acetyl-alpha-D-galactosamine <=> 2 H(+) + H(+) + 2 NADH(2-) + UDP-N-2-acetamido-2-deoxy-alpha-D-glucuronate in the intracellular. R06894 (EC 1.1.1.-), encoded by FTA_0630.
- H(+) + NADH(2-) + UDP-N-acetyl-3-O-(1-carboxylatovinyl)-alpha-D-glucosamine <=> UDP-N-acetyl-alpha-D-muramate + NAD(+) in the intracellular. UDP-N-acetylmuramate:NADP+ oxidoreductase (EC 1.1.1.158), encoded by FTA_0435.
- H(+) + UDP-N-acetyl-3-O-(1-carboxylatovinyl)-alpha-D-glucosamine + NADPH <=> NADP(+) + UDP-N-acetyl-alpha-D-muramate in the intracellular. UDP-N-acetylmuramate:NADP+ oxidoreductase (EC 1.1.1.158), encoded by FTA_0435.
- UDP-N-acetyl-alpha-D-glucosamine(2-) + phosphoenolpyruvate <=> UDP-N-acetyl-3-O-(1-carboxylatovinyl)-alpha-D-glucosamine + phosphate in the intracellular. Phosphoenolpyruvate:UDP-N-acetyl-D-glucosamine 1-carboxyvinyl-transferase (EC 2.5.1.7), encoded by FTA_0436.
- (R)-lactate + N-acetyl-D-glucosamine 6-phosphate <=> N-acetyl-beta-muramate 6-phosphate + H2O in the intracellular. N-acetylmuramate 6-phosphate hydro-lyase (N-acetyl-D-glucosamine 6-phosphate forming) (EC 4.2.1.126), encoded by FTA_0317.
- N,N'-diacetylchitobiose + H2O <=> 2 N-acetyl-D-glucosamine in the intracellular. chitobiose N-acetylglucosaminohydrolase (EC 3.2.1.52), encoded by FTA_0576 or FTA_1355.
- H2O + chitin <=> N-acetyl-D-glucosamine + chitin in the intracellular. D-Mannitol:NAD+ 2-oxidoreductase (EC 3.2.1.14), encoded by FTA_0102.
- H2O + chitin <=> N-acetyl-D-glucosaminide + chitin in the intracellular. [1,4-(N-Acetyl-beta-D-glucosaminyl)]n glycanohydrolase (EC 3.2.1.14), encoded by FTA_0102.